# Lipoic acid metabolism - Paenibacillus sp. PK1-4R
KEGG pathway papk00785
Organism: Paenibacillus sp. PK1-4R
Derived from the reference map by orthology, which does not show that the pathway is active here.
Only part of this genome's gene assignments is listed here.
Class: Metabolism > Metabolism of cofactors and vitamins

Reactions:
[Protein]-S8-aminomethyldihydrolipoyllysine + Tetrahydrofolate <=> Dihydrolipoylprotein + 5,10-Methylenetetrahydrofolate + Ammonia (R04125, EC 2.1.2.10). Catalysed by glycine cleavage system T protein (aminomethyltransferase): gcvT (QNO02_23275).
